Transport in Komagataella phaffii GS115 (part 18 of 31)
Subsystem of modelPP_PHO (edkerk/pcSecYeastSpecies), a genome-scale metabolic model of Komagataella phaffii GS115. It holds 6212 reactions and 186 genes.
The model file names no subsystems; reactions are grouped by the subsystem or pathway that their identifiers have in BiGG, VMH, KEGG or MetaCyc, so a group may be only a fragment of its pathway.

- H2O [cytoplasm] + GTP [cytoplasm] + PAS_chr3_0198_COP_coated [cytoplasm] -> H+ [cytoplasm] + Phosphate [cytoplasm] + GDP [cytoplasm] + PAS_chr3_0198 [Golgi]. PAS_chr3_0198_COPII_common_ERGLA_Ypt1p_Uso1p_bug1p_Bet3p_Bet5p_Trs20p_Trs23p_Trs31p_Trs33p COPII fusion, no gene assigned.
- 2 H2O [cytoplasm] + 2 GTP [cytoplasm] + PAS_chr3_0198_mature [Golgi] -> 2 H+ [cytoplasm] + 2 Phosphate [cytoplasm] + 2 GDP [cytoplasm] + PAS_chr3_0198_mature_COPI_G1 [cytoplasm]. PAS chr3 0198 mature GLER COPI formation Arf1p Gea2p Rer1p Erd2p Cop1p Sec26p Sec27p Sec21p Ret2p Sec28p Ret3p, no gene assigned.
- PAS_chr3_0198_mature_COPI_G1 [cytoplasm] -> PAS_chr3_0198_mature [endoplasmic reticulum]. PAS chr3 0198 mature GLER COPI uncoating and fission Rer1p Ret2p Cop1p Sec27p Sec21p Bet1p, no gene assigned.
- PAS_chr3_0198_mature [endoplasmic reticulum] -> PAS_chr3_0198_folding [endoplasmic reticulum membrane]. PAS_chr3_0198_mature_GLER3_final demand, no gene assigned.
- PAS_chr3_0198_folding [endoplasmic reticulum membrane] -> DEDOLPP_no_1_fwd_complex [cytoplasm]. DEDOLPP_no_1_fwd_complex_formation, no gene assigned.
- PAS_chr3_0198_folding [endoplasmic reticulum membrane] -> LPP_PP_no_2_fwd_complex [cytoplasm]. LPP_PP_no_2_fwd_complex_formation, no gene assigned.
- PAS_chr3_0198_folding [endoplasmic reticulum membrane] -> DAGPYP_PP_no_2_fwd_complex [cytoplasm]. DAGPYP_PP_no_2_fwd_complex_formation, no gene assigned.
- 10 H2O [cytoplasm] + 10 ATP [cytoplasm] + PAS_chr3_0215_translocate_3 [cytoplasm] -> 10 H+ [cytoplasm] + 10 Phosphate [cytoplasm] + 10 ADP [cytoplasm] + PAS_chr3_0215 [endoplasmic reticulum]. PAS_chr3_0215_Post_translation_PSTA_sec_BIP_NEFS_complex, no gene assigned.
- H2O [cytoplasm] + PAS_chr3_0215_translocate_3 [cytoplasm] -> PAS_chr3_0215 [endoplasmic reticulum] + PAS_chr3_0215_sp [endoplasmic reticulum]. PAS_chr3_0215_Signal peptidase, no gene assigned.
- PAS_chr3_0215_sp [endoplasmic reticulum] -> PAS_chr3_0215_sp [cytoplasm]. PAS_chr3_0215_export sp to cytosol, no gene assigned.
- 8 Ubiquitin_for_Transfer [cytoplasm] + PAS_chr3_0215_misf_G5 [endoplasmic reticulum] -> 8 Ubiquitin [cytoplasm] + PAS_chr3_0215_misf_G6 [cytoplasm]. PAS_chr3_0215_Survaliancecplx formation of misfoled protein_Yos9p_Hrd1p_Hrd3p, no gene assigned.
- PAS_chr3_0215_COP_coated [endoplasmic reticulum] -> PAS_chr3_0215_COP_coated [cytoplasm]. PAS_chr3_0215_COPII_common_ERGLA_Sec12p_Sar1p_Sec23p_Sec24p_Erv29p COPII formation, no gene assigned.
- H2O [cytoplasm] + GTP [cytoplasm] + PAS_chr3_0215_COP_coated [cytoplasm] -> H+ [cytoplasm] + Phosphate [cytoplasm] + GDP [cytoplasm] + PAS_chr3_0215 [Golgi]. PAS_chr3_0215_COPII_common_ERGLA_Ypt1p_Uso1p_bug1p_Bet3p_Bet5p_Trs20p_Trs23p_Trs31p_Trs33p COPII fusion, no gene assigned.
- PAS_chr3_0215_mature [Golgi] -> PAS_chr3_0215_folding [Golgi membrane]. PAS chr3 0215 mature transportFromGolgiToOthercompartment, no gene assigned.
- PAS_chr3_0215_folding [Golgi membrane] -> OPMT1_no_6_fwd_complex [cytoplasm]. OPMT1_no_6_fwd_complex_formation, no gene assigned.
- PAS_chr3_0215_folding [Golgi membrane] -> OPMT2_no_6_fwd_complex [cytoplasm]. OPMT2_no_6_fwd_complex_formation, no gene assigned.
- 12 H2O [cytoplasm] + 12 ATP [cytoplasm] + PAS_chr3_0218_translocate_3 [cytoplasm] -> 12 H+ [cytoplasm] + 12 Phosphate [cytoplasm] + 12 ADP [cytoplasm] + PAS_chr3_0218 [endoplasmic reticulum]. PAS_chr3_0218_Post_translation_PSTA_sec_BIP_NEFS_complex, no gene assigned.
- H2O [cytoplasm] + PAS_chr3_0218_translocate_3 [cytoplasm] -> PAS_chr3_0218 [endoplasmic reticulum] + PAS_chr3_0218_sp [endoplasmic reticulum]. PAS_chr3_0218_Signal peptidase, no gene assigned.
- PAS_chr3_0218_sp [endoplasmic reticulum] -> PAS_chr3_0218_sp [cytoplasm]. PAS_chr3_0218_export sp to cytosol, no gene assigned.
- 8 Ubiquitin_for_Transfer [cytoplasm] + PAS_chr3_0218_misf_G5 [endoplasmic reticulum] -> 8 Ubiquitin [cytoplasm] + PAS_chr3_0218_misf_G6 [cytoplasm]. PAS_chr3_0218_ERADM_sec_Sbh1p_Sss1p_Ssh1p_Cdc48p_Ubx2p_Ufd1p_Npl4p_complex, no gene assigned.
- PAS_chr3_0218_COP_coated [endoplasmic reticulum] -> PAS_chr3_0218_COP_coated [cytoplasm]. PAS_chr3_0218_COPII_common_ERGLA_Sec12p_Sar1p_Sec23p_Sec24p_Erv29p COPII formation, no gene assigned.
- H2O [cytoplasm] + GTP [cytoplasm] + PAS_chr3_0218_COP_coated [cytoplasm] -> H+ [cytoplasm] + Phosphate [cytoplasm] + GDP [cytoplasm] + PAS_chr3_0218 [Golgi]. PAS_chr3_0218_COPII_common_ERGLA_Ypt1p_Uso1p_bug1p_Bet3p_Bet5p_Trs20p_Trs23p_Trs31p_Trs33p COPII fusion, no gene assigned.
- 2 H2O [cytoplasm] + 2 GTP [cytoplasm] + PAS_chr3_0218_mature [Golgi] -> 2 H+ [cytoplasm] + 2 Phosphate [cytoplasm] + 2 GDP [cytoplasm] + PAS_chr3_0218_mature_COPI_G1 [cytoplasm]. PAS chr3 0218 mature GLER COPI formation Arf1p Gea2p Rer1p Erd2p Cop1p Sec26p Sec27p Sec21p Ret2p Sec28p Ret3p, no gene assigned.
- PAS_chr3_0218_mature_COPI_G1 [cytoplasm] -> PAS_chr3_0218_mature [endoplasmic reticulum]. PAS chr3 0218 mature GLER COPI uncoating and fission Rer1p Ret2p Cop1p Sec27p Sec21p Bet1p, no gene assigned.
- PAS_chr3_0218_mature [endoplasmic reticulum] -> PAS_chr3_0218_folding [endoplasmic reticulum membrane]. PAS_chr3_0218_mature_GLER3_final demand, no gene assigned.
- PAS_chr3_0218_folding [endoplasmic reticulum membrane] -> TRIGS_PP_no_2_fwd_complex [cytoplasm]. TRIGS_PP_no_2_fwd_complex_formation, no gene assigned.
- PAS_chr3_0218_folding [endoplasmic reticulum membrane] -> TAGL_PP_no_2_fwd_complex [cytoplasm]. TAGL_PP_no_2_fwd_complex_formation, no gene assigned.
- 6 H2O [cytoplasm] + 6 ATP [cytoplasm] + PAS_chr3_0222_translocate_3 [cytoplasm] -> 6 H+ [cytoplasm] + 6 Phosphate [cytoplasm] + 6 ADP [cytoplasm] + PAS_chr3_0222 [endoplasmic reticulum]. PAS_chr3_0222_Post_translation_PSTA_sec_BIP_NEFS_complex, no gene assigned.
- H2O [cytoplasm] + PAS_chr3_0222_translocate_3 [cytoplasm] -> PAS_chr3_0222 [endoplasmic reticulum] + PAS_chr3_0222_sp [endoplasmic reticulum]. PAS_chr3_0222_Signal peptidase, no gene assigned.
- PAS_chr3_0222_sp [endoplasmic reticulum] -> PAS_chr3_0222_sp [cytoplasm]. PAS_chr3_0222_export sp to cytosol, no gene assigned.
- 8 Ubiquitin_for_Transfer [cytoplasm] + PAS_chr3_0222_OG_M1_misf_G5 [endoplasmic reticulum] -> 8 Ubiquitin [cytoplasm] + PAS_chr3_0222_OG_M1_misf_G6 [cytoplasm]. PAS chr3 0222 OG M1 ERADM sec Sbh1p Sss1p Ssh1p Cdc48p Ubx2p Ufd1p Npl4p complex, no gene assigned.
- PAS_chr3_0222_OG_M1_misf_G6 [cytoplasm] -> D-Mannose [endoplasmic reticulum] + PAS_chr3_0222_misfolding [cytoplasm]. PAS chr3 0222 OG M1 ERAD sec Dsk2p Rad23p Png1p Uba1p complex, no gene assigned.
- PAS_chr3_0222_OG_M1_COP_coated [endoplasmic reticulum] -> PAS_chr3_0222_OG_M1_COP_coated [cytoplasm]. PAS_chr3_0222_OG_M1_COPII_common_ERGLA_Sec12p_Sar1p_Sec23p_Sec24p_Erv29p COPII formation, no gene assigned.
- H2O [cytoplasm] + GTP [cytoplasm] + PAS_chr3_0222_OG_M1_COP_coated [cytoplasm] -> H+ [cytoplasm] + Phosphate [cytoplasm] + GDP [cytoplasm] + PAS_chr3_0222_OG_M1 [Golgi]. PAS_chr3_0222_OG_M1_COPII_common_ERGLA_Ypt1p_Uso1p_bug1p_Bet3p_Bet5p_Trs20p_Trs23p_Trs31p_Trs33p COPII fusion, no gene assigned.
- 2 H2O [cytoplasm] + 2 GTP [cytoplasm] + PAS_chr3_0222_OG_M1_GOG_G1_mature [Golgi] -> 2 H+ [cytoplasm] + 2 Phosphate [cytoplasm] + 2 GDP [cytoplasm] + PAS_chr3_0222_OG_M1_GOG_G1_mature_COPI_G1 [cytoplasm]. PAS chr3 0222 OG M1 GOG G1 mature GLER COPI formation Arf1p Gea2p Rer1p Erd2p Cop1p Sec26p Sec27p Sec21p Ret2p Sec28p Ret3p, no gene assigned.
- PAS_chr3_0222_OG_M1_GOG_G1_mature_COPI_G1 [cytoplasm] -> PAS_chr3_0222_mature [endoplasmic reticulum]. PAS chr3 0222 OG M1 GOG G1 mature GLER COPI uncoating and fission Rer1p Ret2p Cop1p Sec27p Sec21p Bet1p, no gene assigned.
- PAS_chr3_0222_mature [endoplasmic reticulum] -> PAS_chr3_0222_folding [endoplasmic reticulum membrane]. PAS_chr3_0222_OG_M1_GOG_G1_mature_GLER3_final demand, no gene assigned.
- PAS_chr3_0222_folding [endoplasmic reticulum membrane] -> FAE3_14_no_1_fwd_complex [cytoplasm]. FAE3_14_no_1_fwd_complex_formation, no gene assigned.
- PAS_chr3_0222_folding [endoplasmic reticulum membrane] -> FAE3_16_no_1_fwd_complex [cytoplasm]. FAE3_16_no_1_fwd_complex_formation, no gene assigned.
- PAS_chr3_0222_folding [endoplasmic reticulum membrane] -> FAE3_18_no_1_fwd_complex [cytoplasm]. FAE3_18_no_1_fwd_complex_formation, no gene assigned.
- PAS_chr3_0222_folding [endoplasmic reticulum membrane] -> FAE3_20_no_1_fwd_complex [cytoplasm]. FAE3_20_no_1_fwd_complex_formation, no gene assigned.
- PAS_chr3_0222_folding [endoplasmic reticulum membrane] -> FAE3_22_no_1_fwd_complex [cytoplasm]. FAE3_22_no_1_fwd_complex_formation, no gene assigned.
- PAS_chr3_0222_folding [endoplasmic reticulum membrane] -> FAE3_24_no_1_fwd_complex [cytoplasm]. FAE3_24_no_1_fwd_complex_formation, no gene assigned.
- PAS_chr3_0222_folding [endoplasmic reticulum membrane] -> FAE3_26_no_1_fwd_complex [cytoplasm]. FAE3_26_no_1_fwd_complex_formation, no gene assigned.
- PAS_chr3_0225_peptide [cytoplasm] -> PAS_chr3_0225_peptide [peroxisome]. Importing PAS_chr3_0225 into p, no gene assigned.
- PAS_chr3_0225_subunit [peroxisome] -> PAS_chr3_0225_subunit [cytoplasm]. export PAS_chr3_0225 subunit from p, no gene assigned.
- PAS_chr3_0226_peptide [cytoplasm] -> PAS_chr3_0226_peptide [vacuolar membrane]. Importing PAS_chr3_0226 into vm, no gene assigned.
- PAS_chr3_0226_subunit [vacuolar membrane] -> PAS_chr3_0226_subunit [cytoplasm]. export PAS_chr3_0226 subunit from vm, no gene assigned.
- 8 H2O [cytoplasm] + 8 ATP [cytoplasm] + PAS_chr3_0236_translocate_3 [cytoplasm] -> 8 H+ [cytoplasm] + 8 Phosphate [cytoplasm] + 8 ADP [cytoplasm] + PAS_chr3_0236 [endoplasmic reticulum]. PAS_chr3_0236_Post_translation_PSTA_sec_BIP_NEFS_complex, no gene assigned.
- H2O [cytoplasm] + PAS_chr3_0236_translocate_3 [cytoplasm] -> PAS_chr3_0236 [endoplasmic reticulum] + PAS_chr3_0236_sp [endoplasmic reticulum]. PAS_chr3_0236_Signal peptidase, no gene assigned.
- PAS_chr3_0236_sp [endoplasmic reticulum] -> PAS_chr3_0236_sp [cytoplasm]. PAS_chr3_0236_export sp to cytosol, no gene assigned.
- 8 Ubiquitin_for_Transfer [cytoplasm] + PAS_chr3_0236_misf_G5 [endoplasmic reticulum] -> 8 Ubiquitin [cytoplasm] + PAS_chr3_0236_misf_G6 [cytoplasm]. PAS_chr3_0236_ERADM_sec_Sbh1p_Sss1p_Ssh1p_Cdc48p_Ubx2p_Ufd1p_Npl4p_complex, no gene assigned.
- PAS_chr3_0236_COP_coated [endoplasmic reticulum] -> PAS_chr3_0236_COP_coated [cytoplasm]. PAS_chr3_0236_COPII_common_ERGLA_Sec12p_Sar1p_Sec23p_Sec24p_Erv29p COPII formation, no gene assigned.
- H2O [cytoplasm] + GTP [cytoplasm] + PAS_chr3_0236_COP_coated [cytoplasm] -> H+ [cytoplasm] + Phosphate [cytoplasm] + GDP [cytoplasm] + PAS_chr3_0236 [Golgi]. PAS_chr3_0236_COPII_common_ERGLA_Ypt1p_Uso1p_bug1p_Bet3p_Bet5p_Trs20p_Trs23p_Trs31p_Trs33p COPII fusion, no gene assigned.
- 2 H2O [cytoplasm] + 2 GTP [cytoplasm] + PAS_chr3_0236_mature [Golgi] -> 2 H+ [cytoplasm] + 2 Phosphate [cytoplasm] + 2 GDP [cytoplasm] + PAS_chr3_0236_mature_COPI_G1 [cytoplasm]. PAS chr3 0236 mature GLER COPI formation Arf1p Gea2p Rer1p Erd2p Cop1p Sec26p Sec27p Sec21p Ret2p Sec28p Ret3p, no gene assigned.
- PAS_chr3_0236_mature_COPI_G1 [cytoplasm] -> PAS_chr3_0236_mature [endoplasmic reticulum]. PAS chr3 0236 mature GLER COPI uncoating and fission Rer1p Ret2p Cop1p Sec27p Sec21p Bet1p, no gene assigned.
- PAS_chr3_0236_mature [endoplasmic reticulum] -> PAS_chr3_0236_folding [endoplasmic reticulum membrane]. PAS_chr3_0236_mature_GLER3_final demand, no gene assigned.
- PAS_chr3_0236_folding [endoplasmic reticulum membrane] -> FAE1_22_no_2_fwd_complex [cytoplasm]. FAE1_22_no_2_fwd_complex_formation, no gene assigned.
- PAS_chr3_0236_folding [endoplasmic reticulum membrane] -> FAE1_24_no_2_fwd_complex [cytoplasm]. FAE1_24_no_2_fwd_complex_formation, no gene assigned.
- PAS_chr3_0236_folding [endoplasmic reticulum membrane] -> FAE1_26_no_1_fwd_complex [cytoplasm]. FAE1_26_no_1_fwd_complex_formation, no gene assigned.
- PAS_chr3_0244_peptide [cytoplasm] -> PAS_chr3_0244_peptide [nucleus]. Importing PAS_chr3_0244 into n, no gene assigned.
- PAS_chr3_0244_subunit [nucleus] -> PAS_chr3_0244_subunit [cytoplasm]. export PAS_chr3_0244 subunit from n, no gene assigned.
- 11 H2O [cytoplasm] + 11 ATP [cytoplasm] + PAS_chr3_0252_translocate_3 [cytoplasm] -> 11 H+ [cytoplasm] + 11 Phosphate [cytoplasm] + 11 ADP [cytoplasm] + PAS_chr3_0252 [endoplasmic reticulum]. PAS_chr3_0252_Post_translation_PSTA_sec_BIP_NEFS_complex, no gene assigned.
- H2O [cytoplasm] + PAS_chr3_0252_translocate_3 [cytoplasm] -> PAS_chr3_0252 [endoplasmic reticulum] + PAS_chr3_0252_sp [endoplasmic reticulum]. PAS_chr3_0252_Signal peptidase, no gene assigned.
- PAS_chr3_0252_sp [endoplasmic reticulum] -> PAS_chr3_0252_sp [cytoplasm]. PAS_chr3_0252_export sp to cytosol, no gene assigned.
- 8 Ubiquitin_for_Transfer [cytoplasm] + PAS_chr3_0252_M9_misf_G5 [endoplasmic reticulum] -> 8 Ubiquitin [cytoplasm] + PAS_chr3_0252_M9_misf_G6 [cytoplasm]. PAS chr3 0252 M9 ERADM sec Sbh1p Sss1p Ssh1p Cdc48p Ubx2p Ufd1p Npl4p complex, no gene assigned.
- PAS_chr3_0252_M9_misf_G6 [cytoplasm] -> 2 N-Acetyl-D-glucosamine 1-phosphate [cytoplasm] + 7 D-Mannose [endoplasmic reticulum] + PAS_chr3_0252_misfolding [cytoplasm]. PAS chr3 0252 M9 ERAD sec Dsk2p Rad23p Png1p Uba1p complex, no gene assigned.
- PAS_chr3_0252_M8_COP_coated [endoplasmic reticulum] -> PAS_chr3_0252_M8_COP_coated [cytoplasm]. PAS_chr3_0252_M8_COPII_common_ERGLA_Sec12p_Sar1p_Sec23p_Sec24p_Erv29p COPII formation, no gene assigned.
- H2O [cytoplasm] + GTP [cytoplasm] + PAS_chr3_0252_M8_COP_coated [cytoplasm] -> H+ [cytoplasm] + Phosphate [cytoplasm] + GDP [cytoplasm] + PAS_chr3_0252_M8 [Golgi]. PAS_chr3_0252_M8_COPII_common_ERGLA_Ypt1p_Uso1p_bug1p_Bet3p_Bet5p_Trs20p_Trs23p_Trs31p_Trs33p COPII fusion, no gene assigned.
- 2 H2O [cytoplasm] + 2 GTP [cytoplasm] + PAS_chr3_0252_M8_GNG_G4_mature [Golgi] -> 2 H+ [cytoplasm] + 2 Phosphate [cytoplasm] + 2 GDP [cytoplasm] + PAS_chr3_0252_M8_GNG_G4_mature_COPI_G1 [cytoplasm]. PAS chr3 0252 M8 GNG G4 mature GLER COPI formation Arf1p Gea2p Rer1p Erd2p Cop1p Sec26p Sec27p Sec21p Ret2p Sec28p Ret3p, no gene assigned.
- PAS_chr3_0252_M8_GNG_G4_mature_COPI_G1 [cytoplasm] -> PAS_chr3_0252_mature [endoplasmic reticulum]. PAS chr3 0252 M8 GNG G4 mature GLER COPI uncoating and fission Rer1p Ret2p Cop1p Sec27p Sec21p Bet1p, no gene assigned.
- PAS_chr3_0252_mature [endoplasmic reticulum] -> PAS_chr3_0252_folding [endoplasmic reticulum membrane]. PAS_chr3_0252_M8_GNG_G4_mature_GLER3_final demand, no gene assigned.
- PAS_chr3_0252_folding [endoplasmic reticulum membrane] -> ZYMSTESTH_PP_no_1_fwd_complex [cytoplasm]. ZYMSTESTH_PP_no_1_fwd_complex_formation, no gene assigned.
- PAS_chr3_0252_folding [endoplasmic reticulum membrane] -> EPISTESTH_PP_no_1_fwd_complex [cytoplasm]. EPISTESTH_PP_no_1_fwd_complex_formation, no gene assigned.
- PAS_chr3_0252_folding [endoplasmic reticulum membrane] -> ERGSTESTH_PP_no_1_fwd_complex [cytoplasm]. ERGSTESTH_PP_no_1_fwd_complex_formation, no gene assigned.
- PAS_chr3_0252_folding [endoplasmic reticulum membrane] -> FECOSTESTH_PP_no_1_fwd_complex [cytoplasm]. FECOSTESTH_PP_no_1_fwd_complex_formation, no gene assigned.
- PAS_chr3_0252_folding [endoplasmic reticulum membrane] -> LANOSTESTH_PP_no_1_fwd_complex [cytoplasm]. LANOSTESTH_PP_no_1_fwd_complex_formation, no gene assigned.
- PAS_chr3_0255_peptide [cytoplasm] -> PAS_chr3_0255_peptide [mitochondrion]. Importing PAS_chr3_0255 into m, no gene assigned.
- PAS_chr3_0255_subunit [mitochondrion] -> PAS_chr3_0255_subunit [cytoplasm]. export PAS_chr3_0255 subunit from m, no gene assigned.
- PAS_chr3_0264_peptide [cytoplasm] -> PAS_chr3_0264_peptide [mitochondrion]. Importing PAS_chr3_0264 into m, no gene assigned.
- PAS_chr3_0264_subunit [mitochondrion] -> PAS_chr3_0264_subunit [cytoplasm]. export PAS_chr3_0264 subunit from m, no gene assigned.
- 14 H2O [cytoplasm] + 14 ATP [cytoplasm] + PAS_chr3_0271_translocate_3 [cytoplasm] -> 14 H+ [cytoplasm] + 14 Phosphate [cytoplasm] + 14 ADP [cytoplasm] + PAS_chr3_0271 [endoplasmic reticulum]. PAS_chr3_0271_Post_translation_PSTA_sec_BIP_NEFS_complex, no gene assigned.
- H2O [cytoplasm] + PAS_chr3_0271_translocate_3 [cytoplasm] -> PAS_chr3_0271 [endoplasmic reticulum] + PAS_chr3_0271_sp [endoplasmic reticulum]. PAS_chr3_0271_Signal peptidase, no gene assigned.
- PAS_chr3_0271_sp [endoplasmic reticulum] -> PAS_chr3_0271_sp [cytoplasm]. PAS_chr3_0271_export sp to cytosol, no gene assigned.
- 8 Ubiquitin_for_Transfer [cytoplasm] + PAS_chr3_0271_misf_G5 [endoplasmic reticulum] -> 8 Ubiquitin [cytoplasm] + PAS_chr3_0271_misf_G6 [cytoplasm]. PAS_chr3_0271_ERADM_sec_Sbh1p_Sss1p_Ssh1p_Cdc48p_Ubx2p_Ufd1p_Npl4p_complex, no gene assigned.
- PAS_chr3_0271_COP_coated [endoplasmic reticulum] -> PAS_chr3_0271_COP_coated [cytoplasm]. PAS_chr3_0271_COPII_common_ERGLA_Sec12p_Sar1p_Sec23p_Sec24p_Erv29p COPII formation, no gene assigned.
- H2O [cytoplasm] + GTP [cytoplasm] + PAS_chr3_0271_COP_coated [cytoplasm] -> H+ [cytoplasm] + Phosphate [cytoplasm] + GDP [cytoplasm] + PAS_chr3_0271 [Golgi]. PAS_chr3_0271_COPII_common_ERGLA_Ypt1p_Uso1p_bug1p_Bet3p_Bet5p_Trs20p_Trs23p_Trs31p_Trs33p COPII fusion, no gene assigned.
- 2 H2O [cytoplasm] + 2 GTP [cytoplasm] + PAS_chr3_0271_mature [Golgi] -> 2 H+ [cytoplasm] + 2 Phosphate [cytoplasm] + 2 GDP [cytoplasm] + PAS_chr3_0271_mature_COPI_G1 [cytoplasm]. PAS chr3 0271 mature GLER COPI formation Arf1p Gea2p Rer1p Erd2p Cop1p Sec26p Sec27p Sec21p Ret2p Sec28p Ret3p, no gene assigned.
- PAS_chr3_0271_mature_COPI_G1 [cytoplasm] -> PAS_chr3_0271_mature [endoplasmic reticulum]. PAS chr3 0271 mature GLER COPI uncoating and fission Rer1p Ret2p Cop1p Sec27p Sec21p Bet1p, no gene assigned.
- PAS_chr3_0271_mature [endoplasmic reticulum] -> PAS_chr3_0271_folding [endoplasmic reticulum membrane]. PAS_chr3_0271_mature_GLER3_final demand, no gene assigned.
- PAS_chr3_0271_folding [endoplasmic reticulum membrane] -> LPEAT_PP_no_1_fwd_complex [cytoplasm]. LPEAT_PP_no_1_fwd_complex_formation, no gene assigned.
- PAS_chr3_0271_folding [endoplasmic reticulum membrane] -> AGAT_PP_no_2_fwd_complex [cytoplasm]. AGAT_PP_no_2_fwd_complex_formation, no gene assigned.
- PAS_chr3_0271_folding [endoplasmic reticulum membrane] -> LPCAT_PP_no_1_fwd_complex [cytoplasm]. LPCAT_PP_no_1_fwd_complex_formation, no gene assigned.
- 17 H2O [cytoplasm] + 17 ATP [cytoplasm] + PAS_chr3_0282_translocate_3 [cytoplasm] -> 17 H+ [cytoplasm] + 17 Phosphate [cytoplasm] + 17 ADP [cytoplasm] + PAS_chr3_0282 [endoplasmic reticulum]. PAS_chr3_0282_Post_translation_PSTA_sec_BIP_NEFS_complex, no gene assigned.
- H2O [cytoplasm] + PAS_chr3_0282_translocate_3 [cytoplasm] -> PAS_chr3_0282 [endoplasmic reticulum] + PAS_chr3_0282_sp [endoplasmic reticulum]. PAS_chr3_0282_Signal peptidase, no gene assigned.
- PAS_chr3_0282_sp [endoplasmic reticulum] -> PAS_chr3_0282_sp [cytoplasm]. PAS_chr3_0282_export sp to cytosol, no gene assigned.
- 8 Ubiquitin_for_Transfer [cytoplasm] + PAS_chr3_0282_misf_G5 [endoplasmic reticulum] -> 8 Ubiquitin [cytoplasm] + PAS_chr3_0282_misf_G6 [cytoplasm]. PAS_chr3_0282_Survaliancecplx formation of misfoled protein_Yos9p_Hrd1p_Hrd3p, no gene assigned.
- PAS_chr3_0282_COP_coated [endoplasmic reticulum] -> PAS_chr3_0282_COP_coated [cytoplasm]. PAS_chr3_0282_COPII_common_ERGLA_Sec12p_Sar1p_Sec23p_Sec24p_Erv29p COPII formation, no gene assigned.
- H2O [cytoplasm] + GTP [cytoplasm] + PAS_chr3_0282_COP_coated [cytoplasm] -> H+ [cytoplasm] + Phosphate [cytoplasm] + GDP [cytoplasm] + PAS_chr3_0282 [Golgi]. PAS_chr3_0282_COPII_common_ERGLA_Ypt1p_Uso1p_bug1p_Bet3p_Bet5p_Trs20p_Trs23p_Trs31p_Trs33p COPII fusion, no gene assigned.
- H2O [cytoplasm] + GTP [cytoplasm] + PAS_chr3_0282_mature [Golgi] -> H+ [cytoplasm] + Phosphate [cytoplasm] + GDP [cytoplasm] + PAS_chr3_0282_folding [cell envelope]. PAS chr3 0282 mature LDSV Arf1p Sec3p Sec5p Sec6p Sec8p Sec10p Sec15p Exo70p Exo84p Sec4p Chc1p Clc1p, no gene assigned.
- PAS_chr3_0282_folding [cell envelope] -> UREAt_no_3_fwd_complex [cytoplasm]. UREAt_no_3_fwd_complex_formation, no gene assigned.
- PAS_chr3_0291_translocate_2 [cytoplasm] -> PAS_chr3_0291 [endoplasmic reticulum]. PAS_chr3_0291_Post_translation_PSTB_sec_Get1_Get2_complex, no gene assigned.
- 8 Ubiquitin_for_Transfer [cytoplasm] + PAS_chr3_0291_GPI_G6_misf_G5 [endoplasmic reticulum] -> 8 Ubiquitin [cytoplasm] + PAS_chr3_0291_GPI_G6_misf_G6 [cytoplasm]. PAS_chr3_0291_GPI_G6_Survaliancecplx formation of misfoled protein_Yos9p_Hrd1p_Hrd3p, no gene assigned.
- PAS_chr3_0291_GPI_G6_GPI_G1_COP [endoplasmic reticulum] -> PAS_chr3_0291_GPI_G6_GPI_G2_COP [cytoplasm]. PAS_chr3_0291_GPI_G6_COPII_GPI_ERGLB_Sec13p_Sec31p_Sec16p_Sed4p_Sec5p_Sec17p COPII formation, no gene assigned.
- H2O [cytoplasm] + GTP [cytoplasm] + PAS_chr3_0291_GPI_G6_GPI_G2_COP [cytoplasm] -> H+ [cytoplasm] + Phosphate [cytoplasm] + GDP [cytoplasm] + PAS_chr3_0291_GPI_G6 [Golgi]. PAS_chr3_0291_GPI_G6_COPII_GPI_ERGLB_Ypt1p_Uso1p_Bet3p_Bet5p_Trs20p_Trs23p_Trs31p_Trs33p_complex COPII fusion, no gene assigned.
- PAS_chr3_0291_GPI_G6_mature [Golgi] -> PAS_chr3_0291_folding [mitochondrion]. PAS chr3 0291 GPI G6 mature transportFromGolgiToOthercompartment, no gene assigned.
- PAS_chr3_0291_folding [mitochondrion] -> Coq1_no_1_fwd_complex [cytoplasm]. Coq1_no_1_fwd_complex_formation, no gene assigned.
- PAS_chr3_0291_folding [mitochondrion] -> HBZOPT6m_no_1_fwd_complex [cytoplasm]. HBZOPT6m_no_1_fwd_complex_formation, no gene assigned.
- PAS_chr3_0295_peptide [cytoplasm] -> PAS_chr3_0295_peptide [vacuolar membrane]. Importing PAS_chr3_0295 into vm, no gene assigned.
- PAS_chr3_0295_subunit [vacuolar membrane] -> PAS_chr3_0295_subunit [cytoplasm]. export PAS_chr3_0295 subunit from vm, no gene assigned.
- 8 H2O [cytoplasm] + 8 ATP [cytoplasm] + PAS_chr3_0305_translocate_3 [cytoplasm] -> 8 H+ [cytoplasm] + 8 Phosphate [cytoplasm] + 8 ADP [cytoplasm] + PAS_chr3_0305 [endoplasmic reticulum]. PAS_chr3_0305_Post_translation_PSTA_sec_BIP_NEFS_complex, no gene assigned.
- H2O [cytoplasm] + PAS_chr3_0305_translocate_3 [cytoplasm] -> PAS_chr3_0305 [endoplasmic reticulum] + PAS_chr3_0305_sp [endoplasmic reticulum]. PAS_chr3_0305_Signal peptidase, no gene assigned.
- PAS_chr3_0305_sp [endoplasmic reticulum] -> PAS_chr3_0305_sp [cytoplasm]. PAS_chr3_0305_export sp to cytosol, no gene assigned.
- 8 Ubiquitin_for_Transfer [cytoplasm] + PAS_chr3_0305_misf_G5 [endoplasmic reticulum] -> 8 Ubiquitin [cytoplasm] + PAS_chr3_0305_misf_G6 [cytoplasm]. PAS_chr3_0305_Survaliancecplx formation of misfoled protein_Yos9p_Hrd1p_Hrd3p, no gene assigned.
- PAS_chr3_0305_COP_coated [endoplasmic reticulum] -> PAS_chr3_0305_COP_coated [cytoplasm]. PAS_chr3_0305_COPII_common_ERGLA_Sec12p_Sar1p_Sec23p_Sec24p_Erv29p COPII formation, no gene assigned.
- H2O [cytoplasm] + GTP [cytoplasm] + PAS_chr3_0305_COP_coated [cytoplasm] -> H+ [cytoplasm] + Phosphate [cytoplasm] + GDP [cytoplasm] + PAS_chr3_0305 [Golgi]. PAS_chr3_0305_COPII_common_ERGLA_Ypt1p_Uso1p_Bet3p_Bet5p_Trs20p_Trs23p_Trs31p_Trs33p COPII fusion, no gene assigned.
- 2 H2O [cytoplasm] + 2 GTP [cytoplasm] + PAS_chr3_0305_mature [Golgi] -> 2 H+ [cytoplasm] + 2 Phosphate [cytoplasm] + 2 GDP [cytoplasm] + PAS_chr3_0305_mature_COPI_G1 [cytoplasm]. PAS chr3 0305 mature GLER COPI formation Arf1p Gea2p Rer1p Erd2p Cop1p Sec26p Sec27p Sec21p Ret2p Sec28p Ret3p, no gene assigned.
- PAS_chr3_0305_mature_COPI_G1 [cytoplasm] -> PAS_chr3_0305_mature [endoplasmic reticulum]. PAS chr3 0305 mature GLER COPI uncoating and fission Rer1p Ret2p Cop1p Sec27p Sec21p Bet1p, no gene assigned.
- 15 H2O [cytoplasm] + 15 ATP [cytoplasm] + PAS_chr3_0306_translocate_3 [cytoplasm] -> 15 H+ [cytoplasm] + 15 Phosphate [cytoplasm] + 15 ADP [cytoplasm] + PAS_chr3_0306 [endoplasmic reticulum]. PAS_chr3_0306_Post_translation_PSTA_sec_BIP_NEFS_complex, no gene assigned.
- H2O [cytoplasm] + PAS_chr3_0306_translocate_3 [cytoplasm] -> PAS_chr3_0306 [endoplasmic reticulum] + PAS_chr3_0306_sp [endoplasmic reticulum]. PAS_chr3_0306_Signal peptidase, no gene assigned.
- PAS_chr3_0306_sp [endoplasmic reticulum] -> PAS_chr3_0306_sp [cytoplasm]. PAS_chr3_0306_export sp to cytosol, no gene assigned.
- 8 Ubiquitin_for_Transfer [cytoplasm] + PAS_chr3_0306_GPI_G6_misf_G5 [endoplasmic reticulum] -> 8 Ubiquitin [cytoplasm] + PAS_chr3_0306_GPI_G6_misf_G6 [cytoplasm]. PAS_chr3_0306_GPI_G6_Survaliancecplx formation of misfoled protein_Yos9p_Hrd1p_Hrd3p, no gene assigned.
- PAS_chr3_0306_GPI_G6_GPI_G1_COP [endoplasmic reticulum] -> PAS_chr3_0306_GPI_G6_GPI_G2_COP [cytoplasm]. PAS_chr3_0306_GPI_G6_COPII_GPI_ERGLB_Sec13p_Sec31p_Sec16p_Sed4p_Sec5p_Sec17p COPII formation, no gene assigned.
- H2O [cytoplasm] + GTP [cytoplasm] + PAS_chr3_0306_GPI_G6_GPI_G2_COP [cytoplasm] -> H+ [cytoplasm] + Phosphate [cytoplasm] + GDP [cytoplasm] + PAS_chr3_0306_GPI_G6 [Golgi]. PAS_chr3_0306_GPI_G6_COPII_GPI_ERGLB_Ypt1p_Uso1p_Bet3p_Bet5p_Trs20p_Trs23p_Trs31p_Trs33p_complex COPII fusion, no gene assigned.
- H2O [cytoplasm] + GTP [cytoplasm] + PAS_chr3_0306_GPI_G6_mature [Golgi] -> H+ [cytoplasm] + Phosphate [cytoplasm] + GDP [cytoplasm] + PAS_chr3_0306_GPI_G6_mature [cell envelope]. PAS chr3 0306 GPI G6 mature HDSVI Arf1p Pep12p Swa2p Chc1p Clc1p Apl4p Apl2p Apm1p Aps1p, no gene assigned.
- H2O [cytoplasm] + GTP [cytoplasm] + PAS_chr3_0306_GPI_G6_mature [cell envelope] -> H+ [cytoplasm] + Phosphate [cytoplasm] + GDP [cytoplasm] + PAS_chr3_0306_folding [extracellular]. PAS chr3 0306 GPI G6 mature HDSVII Vps1p Chc1p Clc1p, no gene assigned.
- PAS_chr3_0306_folding [extracellular] -> 13GS_no_1_fwd_complex [cytoplasm]. 13GS_no_1_fwd_complex_formation, no gene assigned.
- 11 H2O [cytoplasm] + 11 ATP [cytoplasm] + PAS_chr3_0317_translocate_3 [cytoplasm] -> 11 H+ [cytoplasm] + 11 Phosphate [cytoplasm] + 11 ADP [cytoplasm] + PAS_chr3_0317 [endoplasmic reticulum]. PAS_chr3_0317_Post_translation_PSTA_sec_BIP_NEFS_complex, no gene assigned.
- H2O [cytoplasm] + PAS_chr3_0317_translocate_3 [cytoplasm] -> PAS_chr3_0317 [endoplasmic reticulum] + PAS_chr3_0317_sp [endoplasmic reticulum]. PAS_chr3_0317_Signal peptidase, no gene assigned.
- PAS_chr3_0317_sp [endoplasmic reticulum] -> PAS_chr3_0317_sp [cytoplasm]. PAS_chr3_0317_export sp to cytosol, no gene assigned.
- 8 Ubiquitin_for_Transfer [cytoplasm] + PAS_chr3_0317_OG_M1_misf_G5 [endoplasmic reticulum] -> 8 Ubiquitin [cytoplasm] + PAS_chr3_0317_OG_M1_misf_G6 [cytoplasm]. PAS_chr3_0317_OG_M1_Survaliancecplx formation of misfoled protein_Yos9p_Hrd1p_Hrd3p, no gene assigned.
- PAS_chr3_0317_OG_M1_misf_G6 [cytoplasm] -> 2 D-Mannose [endoplasmic reticulum] + PAS_chr3_0317_misfolding [cytoplasm]. PAS chr3 0317 OG M1 ERAD sec Dsk2p Rad23p Png1p Uba1p complex, no gene assigned.
- PAS_chr3_0317_OG_M1_COP_coated [endoplasmic reticulum] -> PAS_chr3_0317_OG_M1_COP_coated [cytoplasm]. PAS_chr3_0317_OG_M1_COPII_common_ERGLA_Sec12p_Sar1p_Sec23p_Sec24p_Erv29p COPII formation, no gene assigned.
- H2O [cytoplasm] + GTP [cytoplasm] + PAS_chr3_0317_OG_M1_COP_coated [cytoplasm] -> H+ [cytoplasm] + Phosphate [cytoplasm] + GDP [cytoplasm] + PAS_chr3_0317_OG_M1 [Golgi]. PAS_chr3_0317_OG_M1_COPII_common_ERGLA_Ypt1p_Uso1p_Bet3p_Bet5p_Trs20p_Trs23p_Trs31p_Trs33p COPII fusion, no gene assigned.
- 2 H2O [cytoplasm] + 2 GTP [cytoplasm] + PAS_chr3_0317_OG_M1_GOG_G1_mature [Golgi] -> 2 H+ [cytoplasm] + 2 Phosphate [cytoplasm] + 2 GDP [cytoplasm] + PAS_chr3_0317_OG_M1_GOG_G1_mature_COPI_G1 [cytoplasm]. PAS chr3 0317 OG M1 GOG G1 mature GLER COPI formation Arf1p Gea2p Rer1p Erd2p Cop1p Sec26p Sec27p Sec21p Ret2p Sec28p Ret3p, no gene assigned.
- PAS_chr3_0317_OG_M1_GOG_G1_mature_COPI_G1 [cytoplasm] -> PAS_chr3_0317_mature [endoplasmic reticulum]. PAS chr3 0317 OG M1 GOG G1 mature GLER COPI uncoating and fission Rer1p Ret2p Cop1p Sec27p Sec21p Bet1p, no gene assigned.
- H2O [cytoplasm] + PAS_chr3_0357_translocate_3 [cytoplasm] -> PAS_chr3_0357 [endoplasmic reticulum] + PAS_chr3_0357_sp [endoplasmic reticulum]. PAS_chr3_0357 Signal peptidase, no gene assigned.
- PAS_chr3_0357_sp [endoplasmic reticulum] -> PAS_chr3_0357_sp [cytoplasm]. PAS_chr3_0357_export sp to cytosol, no gene assigned.
- 8 Ubiquitin_for_Transfer [cytoplasm] + PAS_chr3_0357_M9_misf_G5 [endoplasmic reticulum] -> 8 Ubiquitin [cytoplasm] + PAS_chr3_0357_M9_misf_G6 [cytoplasm]. PAS_chr3_0357_M9_Survaliancecplx formation of misfoled protein_Yos9p_Hrd1p_Hrd3p, no gene assigned.
- PAS_chr3_0357_M9_misf_G6 [cytoplasm] -> 4 N-Acetyl-D-glucosamine 1-phosphate [cytoplasm] + 14 D-Mannose [endoplasmic reticulum] + PAS_chr3_0357_misfolding [cytoplasm]. PAS chr3 0357 M9 ERAD sec Dsk2p Rad23p Png1p Uba1p complex, no gene assigned.
- PAS_chr3_0357_M8_COP_coated [endoplasmic reticulum] -> PAS_chr3_0357_M8_COP_coated [cytoplasm]. PAS_chr3_0357_M8_COPII_common_ERGLA_Sec12p_Sar1p_Sec23p_Sec24p_Erv29p COPII formation, no gene assigned.
- H2O [cytoplasm] + GTP [cytoplasm] + PAS_chr3_0357_M8_COP_coated [cytoplasm] -> H+ [cytoplasm] + Phosphate [cytoplasm] + GDP [cytoplasm] + PAS_chr3_0357_M8 [Golgi]. PAS_chr3_0357_M8_COPII_common_ERGLA_Ypt1p_Uso1p_bug1p_Bet3p_Bet5p_Trs20p_Trs23p_Trs31p_Trs33p COPII fusion, no gene assigned.
- PAS_chr3_0357_M8_GNG_G4_mature [Golgi] -> PAS_chr3_0357_folding [Golgi membrane]. PAS chr3 0357 M8 GNG G4 mature transportFromGolgiToOthercompartment, no gene assigned.
- PAS_chr3_0357_folding [Golgi membrane] -> GLCCERS16d4_no_1_fwd_complex [cytoplasm]. GLCCERS16d4_no_1_fwd_complex_formation, no gene assigned.
- PAS_chr3_0357_folding [Golgi membrane] -> GLCCERS16d8_no_1_fwd_complex [cytoplasm]. GLCCERS16d8_no_1_fwd_complex_formation, no gene assigned.
- PAS_chr3_0357_folding [Golgi membrane] -> GLCCERS16m9_no_1_fwd_complex [cytoplasm]. GLCCERS16m9_no_1_fwd_complex_formation, no gene assigned.
- PAS_chr3_0357_folding [Golgi membrane] -> GLCCERS18_no_1_fwd_complex [cytoplasm]. GLCCERS18_no_1_fwd_complex_formation, no gene assigned.
- PAS_chr3_0357_folding [Golgi membrane] -> GLCCERS18d4_no_1_fwd_complex [cytoplasm]. GLCCERS18d4_no_1_fwd_complex_formation, no gene assigned.
- PAS_chr3_0357_folding [Golgi membrane] -> GLCCERS18d8_no_1_fwd_complex [cytoplasm]. GLCCERS18d8_no_1_fwd_complex_formation, no gene assigned.
- PAS_chr3_0357_folding [Golgi membrane] -> GLCCERS18m9_no_1_fwd_complex [cytoplasm]. GLCCERS18m9_no_1_fwd_complex_formation, no gene assigned.
- PAS_chr3_0365_peptide [cytoplasm] -> PAS_chr3_0365_peptide [mitochondrion]. Importing PAS_chr3_0365 into m, no gene assigned.
- PAS_chr3_0365_subunit [mitochondrion] -> PAS_chr3_0365_subunit [cytoplasm]. export PAS_chr3_0365 subunit from m, no gene assigned.
- 30 H2O [cytoplasm] + 30 ATP [cytoplasm] + PAS_chr3_0368_translocate_3 [cytoplasm] -> 30 H+ [cytoplasm] + 30 Phosphate [cytoplasm] + 30 ADP [cytoplasm] + PAS_chr3_0368 [endoplasmic reticulum]. PAS_chr3_0368_Post_translation_PSTA_sec_BIP_NEFS_complex, no gene assigned.
- H2O [cytoplasm] + PAS_chr3_0368_translocate_3 [cytoplasm] -> PAS_chr3_0368 [endoplasmic reticulum] + PAS_chr3_0368_sp [endoplasmic reticulum]. PAS_chr3_0368_Signal peptidase, no gene assigned.
- PAS_chr3_0368_sp [endoplasmic reticulum] -> PAS_chr3_0368_sp [cytoplasm]. PAS_chr3_0368_export sp to cytosol, no gene assigned.
- 8 Ubiquitin_for_Transfer [cytoplasm] + PAS_chr3_0368_OG_M1_M9_misf_G5 [endoplasmic reticulum] -> 8 Ubiquitin [cytoplasm] + PAS_chr3_0368_OG_M1_M9_misf_G6 [cytoplasm]. PAS chr3 0368 OG M1 M9 ERADM sec Sbh1p Sss1p Ssh1p Cdc48p Ubx2p Ufd1p Npl4p complex, no gene assigned.
- PAS_chr3_0368_OG_M1_M9_misf_G6 [cytoplasm] -> 4 N-Acetyl-D-glucosamine 1-phosphate [cytoplasm] + 15 D-Mannose [endoplasmic reticulum] + PAS_chr3_0368_misfolding [cytoplasm]. PAS chr3 0368 OG M1 M9 ERAD sec Dsk2p Rad23p Png1p Uba1p complex, no gene assigned.
- PAS_chr3_0368_OG_M1_M8_COP_coated [endoplasmic reticulum] -> PAS_chr3_0368_OG_M1_M8_COP_coated [cytoplasm]. PAS_chr3_0368_OG_M1_M8_COPII_common_ERGLA_Sec12p_Sar1p_Sec23p_Sec24p_Erv29p COPII formation, no gene assigned.
- H2O [cytoplasm] + GTP [cytoplasm] + PAS_chr3_0368_OG_M1_M8_COP_coated [cytoplasm] -> H+ [cytoplasm] + Phosphate [cytoplasm] + GDP [cytoplasm] + PAS_chr3_0368_OG_M1_M8 [Golgi]. PAS_chr3_0368_OG_M1_M8_COPII_common_ERGLA_Ypt1p_Uso1p_bug1p_Bet3p_Bet5p_Trs20p_Trs23p_Trs31p_Trs33p COPII fusion, no gene assigned.
- 2 H2O [cytoplasm] + 2 GTP [cytoplasm] + PAS_chr3_0368_OG_M1_M8_GNG_G4_GOG_G1_mature [Golgi] -> 2 H+ [cytoplasm] + 2 Phosphate [cytoplasm] + 2 GDP [cytoplasm] + PAS_chr3_0368_OG_M1_M8_GNG_G4_GOG_G1_mature_COPI_G1 [cytoplasm]. PAS chr3 0368 OG M1 M8 GNG G4 GOG G1 mature GLER COPI formation Arf1p Gea2p Rer1p Erd2p Cop1p Sec26p Sec27p Sec21p Ret2p Sec28p Ret3p, no gene assigned.
- PAS_chr3_0368_OG_M1_M8_GNG_G4_GOG_G1_mature_COPI_G1 [cytoplasm] -> PAS_chr3_0368_mature [endoplasmic reticulum]. PAS chr3 0368 OG M1 M8 GNG G4 GOG G1 mature GLER COPI uncoating and fission Rer1p Ret2p Cop1p Sec27p Sec21p Bet1p, no gene assigned.
- PAS_chr3_0368_mature [endoplasmic reticulum] -> PAS_chr3_0368_folding [endoplasmic reticulum membrane]. PAS_chr3_0368_OG_M1_M8_GNG_G4_GOG_G1_mature_GLER3_final demand, no gene assigned.
- PAS_chr3_0368_folding [endoplasmic reticulum membrane] -> NTP1er_no_3_fwd_complex [cytoplasm]. NTP1er_no_3_fwd_complex_formation, no gene assigned.
- 13 H2O [cytoplasm] + 13 ATP [cytoplasm] + PAS_chr3_0369_translocate_3 [cytoplasm] -> 13 H+ [cytoplasm] + 13 Phosphate [cytoplasm] + 13 ADP [cytoplasm] + PAS_chr3_0369 [endoplasmic reticulum]. PAS_chr3_0369_Post_translation_PSTA_sec_BIP_NEFS_complex, no gene assigned.
- H2O [cytoplasm] + PAS_chr3_0369_translocate_3 [cytoplasm] -> PAS_chr3_0369 [endoplasmic reticulum] + PAS_chr3_0369_sp [endoplasmic reticulum]. PAS_chr3_0369_Signal peptidase, no gene assigned.
- PAS_chr3_0369_sp [endoplasmic reticulum] -> PAS_chr3_0369_sp [cytoplasm]. PAS_chr3_0369_export sp to cytosol, no gene assigned.
- 8 Ubiquitin_for_Transfer [cytoplasm] + PAS_chr3_0369_GPI_G6_misf_G5 [endoplasmic reticulum] -> 8 Ubiquitin [cytoplasm] + PAS_chr3_0369_GPI_G6_misf_G6 [cytoplasm]. PAS chr3 0369 GPI G6 ERADM sec Sbh1p Sss1p Ssh1p Cdc48p Ubx2p Ufd1p Npl4p complex, no gene assigned.
- PAS_chr3_0369_GPI_G6_GPI_G1_COP [endoplasmic reticulum] -> PAS_chr3_0369_GPI_G6_GPI_G2_COP [cytoplasm]. PAS_chr3_0369_GPI_G6_COPII_GPI_ERGLB_Sec13p_Sec31p_Sec16p_Sed4p_Sec5p_Sec17p COPII formation, no gene assigned.
- H2O [cytoplasm] + GTP [cytoplasm] + PAS_chr3_0369_GPI_G6_GPI_G2_COP [cytoplasm] -> H+ [cytoplasm] + Phosphate [cytoplasm] + GDP [cytoplasm] + PAS_chr3_0369_GPI_G6 [Golgi]. PAS_chr3_0369_GPI_G6_COPII_GPI_ERGLB_Ypt1p_Uso1p_Bet3p_Bet5p_Trs20p_Trs23p_Trs31p_Trs33p_complex COPII fusion, no gene assigned.
- 2 H2O [cytoplasm] + 2 GTP [cytoplasm] + PAS_chr3_0369_GPI_G6_mature [Golgi] -> 2 H+ [cytoplasm] + 2 Phosphate [cytoplasm] + 2 GDP [cytoplasm] + PAS_chr3_0369_GPI_G6_mature_COPI_G1 [cytoplasm]. PAS chr3 0369 GPI G6 mature GLER COPI formation Arf1p Gea2p Rer1p Erd2p Cop1p Sec26p Sec27p Sec21p Ret2p Sec28p Ret3p, no gene assigned.
- PAS_chr3_0369_GPI_G6_mature_COPI_G1 [cytoplasm] -> PAS_chr3_0369_mature [endoplasmic reticulum]. PAS chr3 0369 GPI G6 mature GLER COPI uncoating and fission Rer1p Ret2p Cop1p Sec27p Sec21p Bet1p, no gene assigned.
- PAS_chr3_0369_mature [endoplasmic reticulum] -> PAS_chr3_0369_folding [endoplasmic reticulum membrane]. PAS_chr3_0369_GPI_G6_mature_GLER3_final demand, no gene assigned.
- PAS_chr3_0369_folding [endoplasmic reticulum membrane] -> GPIAT_no_1_fwd_complex [cytoplasm]. GPIAT_no_1_fwd_complex_formation, no gene assigned.
- PAS_chr3_0369_folding [endoplasmic reticulum membrane] -> GPIAT_no_1_rvs_complex [cytoplasm]. GPIAT_no_1_rvs_complex_formation, no gene assigned.
- 10 H2O [cytoplasm] + 10 ATP [cytoplasm] + PAS_chr3_0371_translocate_3 [cytoplasm] -> 10 H+ [cytoplasm] + 10 Phosphate [cytoplasm] + 10 ADP [cytoplasm] + PAS_chr3_0371 [endoplasmic reticulum]. PAS_chr3_0371_Post_translation_PSTA_sec_BIP_NEFS_complex, no gene assigned.
- H2O [cytoplasm] + PAS_chr3_0371_translocate_3 [cytoplasm] -> PAS_chr3_0371 [endoplasmic reticulum] + PAS_chr3_0371_sp [endoplasmic reticulum]. PAS_chr3_0371_Signal peptidase, no gene assigned.
- PAS_chr3_0371_sp [endoplasmic reticulum] -> PAS_chr3_0371_sp [cytoplasm]. PAS_chr3_0371_export sp to cytosol, no gene assigned.
- 8 Ubiquitin_for_Transfer [cytoplasm] + PAS_chr3_0371_M9_misf_G5 [endoplasmic reticulum] -> 8 Ubiquitin [cytoplasm] + PAS_chr3_0371_M9_misf_G6 [cytoplasm]. PAS_chr3_0371_M9_Survaliancecplx formation of misfoled protein_Yos9p_Hrd1p_Hrd3p, no gene assigned.
- PAS_chr3_0371_M9_misf_G6 [cytoplasm] -> 2 N-Acetyl-D-glucosamine 1-phosphate [cytoplasm] + 7 D-Mannose [endoplasmic reticulum] + PAS_chr3_0371_misfolding [cytoplasm]. PAS chr3 0371 M9 ERAD sec Dsk2p Rad23p Png1p Uba1p complex, no gene assigned.
- PAS_chr3_0371_M8_COP_coated [endoplasmic reticulum] -> PAS_chr3_0371_M8_COP_coated [cytoplasm]. PAS_chr3_0371_M8_COPII_common_ERGLA_Sec12p_Sar1p_Sec23p_Sec24p_Erv29p COPII formation, no gene assigned.
- H2O [cytoplasm] + GTP [cytoplasm] + PAS_chr3_0371_M8_COP_coated [cytoplasm] -> H+ [cytoplasm] + Phosphate [cytoplasm] + GDP [cytoplasm] + PAS_chr3_0371_M8 [Golgi]. PAS_chr3_0371_M8_COPII_common_ERGLA_Ypt1p_Uso1p_Bet3p_Bet5p_Trs20p_Trs23p_Trs31p_Trs33p COPII fusion, no gene assigned.
- 2 H2O [cytoplasm] + 2 GTP [cytoplasm] + PAS_chr3_0371_M8_GNG_G4_mature [Golgi] -> 2 H+ [cytoplasm] + 2 Phosphate [cytoplasm] + 2 GDP [cytoplasm] + PAS_chr3_0371_M8_GNG_G4_mature_COPI_G1 [cytoplasm]. PAS chr3 0371 M8 GNG G4 mature GLER COPI formation Arf1p Gea2p Rer1p Erd2p Cop1p Sec26p Sec27p Sec21p Ret2p Sec28p Ret3p, no gene assigned.
- PAS_chr3_0371_M8_GNG_G4_mature_COPI_G1 [cytoplasm] -> PAS_chr3_0371_mature [endoplasmic reticulum]. PAS chr3 0371 M8 GNG G4 mature GLER COPI uncoating and fission Rer1p Ret2p Cop1p Sec27p Sec21p Bet1p, no gene assigned.
- 10 H2O [cytoplasm] + 10 ATP [cytoplasm] + PAS_chr3_0386_translocate_3 [cytoplasm] -> 10 H+ [cytoplasm] + 10 Phosphate [cytoplasm] + 10 ADP [cytoplasm] + PAS_chr3_0386 [endoplasmic reticulum]. PAS_chr3_0386_Post_translation_PSTA_sec_BIP_NEFS_complex, no gene assigned.